SRR9222194.asm1 (Gibbons-Lab/2021_microbiome_course_data): Pentose and glucuronate interconversions
Organism: an organism or community that the file does not name
3 reactions and 4 genes.
The model file names no subsystems; reactions are grouped by the subsystem or pathway that their identifiers have in BiGG, VMH, KEGG or MetaCyc, so a group may be only a fragment of its pathway.

1. Alpha-N-arabinofuranosidase (ABFA)
   Alpha-L-Arabinan (3 subunits) + 2 H2O => 3 L-Arabinose  (extracellular space)
   Genes: k141_795_335

2. Arabinose reductase (ARABR), EC 1.1.1.2, 1.1.1.21
   L-Arabinose + H+ + Nicotinamide adenine dinucleotide phosphate - reduced => L Arabinitol + Nicotinamide adenine dinucleotide phosphate  (cytosol)
   Genes: k141_747_28 or k141_747_29 or k141_747_66

3. D-ribulokinase (D-ribulose) (RBK_Dr), EC 2.7.1.16, 2.7.1.47
   ATP + D-Ribulose => ADP + H+ + D-Ribulose 5-phosphate  (cytosol)